Transport, extracellular in Enterococcus faecalis B1921 (part 1 of 2)
Subsystem of AGORA2 Enterococcus faecalis B1921, a genome-scale metabolic model of Enterococcus faecalis B1921, version 2.01. It holds 176 reactions and 179 genes.

1. 1,5-Diaminopentane (cadaverine) export (15DAPt)
   1,5-Diaminopentane [cytosol] → 1,5-Diaminopentane [extracellular space]

2. 2-Oxobutanoate transport via proton symport, reversible (2OBUTt2r)
   2-Oxobutanoate [extracellular space] + H+ [extracellular space] ⇌ 2-Oxobutanoate [cytosol] + H+ [cytosol]

3. 4-aminobenzoic acid transport via proton symport (4ABZt2)
   4-Aminobenzoate [extracellular space] + H+ [extracellular space] → 4-Aminobenzoate [cytosol] + H+ [cytosol]

4. 5-Fluorouracil transport via Faciliated Diffusion (5FURAt)
   5-Fluorouracil [extracellular space] ⇌ 5-Fluorouracil [cytosol]

5. Acetaldehyde Reversible Transport (ACALDt)
   Acetaldehyde [extracellular space] ⇌ Acetaldehyde [cytosol]

6. N-acetylglucosamine transport via proton symport irreversible (ACGAMt2)
   N-acetyl-D-glucosamine [extracellular space] + H+ [extracellular space] → N-acetyl-D-glucosamine [cytosol] + H+ [cytosol]

7. N-Acetyl-D-glucosamine transport via PEP:Pyr PTS (ACGApts), EC 2.7.1.69
   N-acetyl-D-glucosamine [extracellular space] + Phosphoenolpyruvate [cytosol] → N-acetyl-D-glucosamine 6-phosphate(2-) [cytosol] + Pyruvate [cytosol]
   Genes: SO7_RS06680 and unknown gene and (SO7_RS05845 or SO7_RS05840 or SO7_RS10380) and (SO7_RS10380 or SO7_RS05840 or SO7_RS05845)

8. Transport of Pyruvate Reversible via Proton Symport (PYRt2r)
   H+ [extracellular space] + Pyruvate [extracellular space] ⇌ H+ [cytosol] + Pyruvate [cytosol]

9. R acetoin diffusion (ACTNdiff)
   (R)-Acetoin [extracellular space] ⇌ (R)-Acetoin [cytosol]

10. acetate transporter (ACtr)
   Acetate [extracellular space] ⇌ Acetate [cytosol]

11. adenine transport in via proton symport (ADEt2)
   Adenine [extracellular space] + H+ [extracellular space] → Adenine [cytosol] + H+ [cytosol]

12. Adenosine Transport Cnt3 (ADNCNT3tc)
   Adenosine [extracellular space] + H+ [extracellular space] ⇌ Adenosine [cytosol] + H+ [cytosol]

13. Adenosylcobalamin transport via ABC system (ADOCBLabc)
   Adenosylcobalamin [extracellular space] + ATP [cytosol] + H2O [cytosol] → Adenosylcobalamin [cytosol] + ADP [cytosol] + H+ [cytosol] + phosphate [cytosol]
   Genes: 1157382.3.1449_54.peg or 1157382.3.1450_56.peg

14. L-alanyl-L-aspartate transport via ABC system (ALAASPabc)
   L-alanyl-L-aspartate [extracellular space] + ATP [cytosol] + H2O [cytosol] → ADP [cytosol] + L-alanyl-L-aspartate [cytosol] + H+ [cytosol] + phosphate [cytosol]
   Genes: (SO7_RS16815 or SO7_RS07655) or (SO7_RS16805 or SO7_RS07645) or (SO7_RS07650 or SO7_RS16820) or (SO7_RS03910 or SO7_RS07630 or SO7_RS08510 or SO7_RS16695 or SO7_RS16800 or SO7_RS15040 or SO7_RS16540 or SO7_RS11725 or SO7_RS10370 or SO7_RS07165)

15. L-alanyl-L-glutamine transport via ABC system (ALAGLNabc)
   L-alanyl-L-glutamine [extracellular space] + ATP [cytosol] + H2O [cytosol] → ADP [cytosol] + L-alanyl-L-glutamine [cytosol] + H+ [cytosol] + phosphate [cytosol]
   Genes: (SO7_RS07655 or SO7_RS16815) or (SO7_RS16805 or SO7_RS07645) or (SO7_RS16820 or SO7_RS07650) or (SO7_RS07165 or SO7_RS10370 or SO7_RS11725 or SO7_RS08510 or SO7_RS16800 or SO7_RS16540 or SO7_RS15040 or SO7_RS16695 or SO7_RS03910 or SO7_RS07630)

16. L-alanyl-L-glutamate transport via ABC system (ALAGLUabc)
   L-alanyl-L-glutamate [extracellular space] + ATP [cytosol] + H2O [cytosol] → ADP [cytosol] + L-alanyl-L-glutamate [cytosol] + H+ [cytosol] + phosphate [cytosol]
   Genes: (SO7_RS07655 or SO7_RS16815) or (SO7_RS07645 or SO7_RS16805) or (SO7_RS16820 or SO7_RS07650) or (SO7_RS10370 or SO7_RS07165 or SO7_RS11725 or SO7_RS16800 or SO7_RS16540 or SO7_RS15040 or SO7_RS16695 or SO7_RS08510 or SO7_RS03910 or SO7_RS07630)

17. L-alanylglycine transport via ABC system (ALAGLYabc)
   L-alanylglycine [extracellular space] + ATP [cytosol] + H2O [cytosol] → ADP [cytosol] + L-alanylglycine [cytosol] + H+ [cytosol] + phosphate [cytosol]
   Genes: (SO7_RS16815 or SO7_RS07655) or (SO7_RS07645 or SO7_RS16805) or (SO7_RS07650 or SO7_RS16820) or (SO7_RS07165 or SO7_RS10370 or SO7_RS11725 or SO7_RS08510 or SO7_RS16800 or SO7_RS15040 or SO7_RS16540 or SO7_RS16695 or SO7_RS07630 or SO7_RS03910)

18. L-alanyl-L-histidine transport via ABC system (ALAHISabc)
   L-alanyl-L-histidine [extracellular space] + ATP [cytosol] + H2O [cytosol] → ADP [cytosol] + L-alanyl-L-histidine [cytosol] + H+ [cytosol] + phosphate [cytosol]
   Genes: (SO7_RS16815 or SO7_RS07655) or (SO7_RS16805 or SO7_RS07645) or (SO7_RS16820 or SO7_RS07650) or (SO7_RS11725 or SO7_RS07165 or SO7_RS10370 or SO7_RS03910 or SO7_RS07630 or SO7_RS08510 or SO7_RS16695 or SO7_RS16800 or SO7_RS16540 or SO7_RS15040)

19. L-alanyl-L-leucine transport via ABC system (ALALEUabc)
   L-alanyl-L-leucine [extracellular space] + ATP [cytosol] + H2O [cytosol] → ADP [cytosol] + L-alanyl-L-leucine [cytosol] + H+ [cytosol] + phosphate [cytosol]
   Genes: (SO7_RS16815 or SO7_RS07655) or (SO7_RS16805 or SO7_RS07645) or (SO7_RS16820 or SO7_RS07650) or (SO7_RS11725 or SO7_RS07165 or SO7_RS10370 or SO7_RS03910 or SO7_RS07630 or SO7_RS08510 or SO7_RS16540 or SO7_RS16800 or SO7_RS15040 or SO7_RS16695)

20. Transport of Alanine via Pat4 (ALAPAT4te)
   L-alanine [extracellular space] ⇌ L-alanine [cytosol]
   Genes: 1157382.3.1001.peg

21. L-alanyl-L-threonine transport via ABC system (ALATHRabc)
   L-alanyl-L-threonine [extracellular space] + ATP [cytosol] + H2O [cytosol] → ADP [cytosol] + L-alanyl-L-threonine [cytosol] + H+ [cytosol] + phosphate [cytosol]
   Genes: (SO7_RS07655 or SO7_RS16815) or (SO7_RS16805 or SO7_RS07645) or (SO7_RS07650 or SO7_RS16820) or (SO7_RS16695 or SO7_RS16800 or SO7_RS15040 or SO7_RS16540 or SO7_RS08510 or SO7_RS03910 or SO7_RS07630 or SO7_RS10370 or SO7_RS07165 or SO7_RS11725)

22. Allatoin transport in via proton symport (ALLTNt2r)
   Allantoin [extracellular space] + H+ [extracellular space] ⇌ Allantoin [cytosol] + H+ [cytosol]
   Genes: SO7_RS17520 or SO7_RS16335

23. arbutin transport via PEP:Pyr PTS (ARBTpts)
   Arbutin [extracellular space] + Phosphoenolpyruvate [cytosol] → Arbutin 6-phosphate [cytosol] + Pyruvate [cytosol]
   Genes: (SO7_RS10810 or SO7_RS14215 or SO7_RS04935 or SO7_RS10830) and (SO7_RS10830 or SO7_RS04935 or SO7_RS14215 or SO7_RS10810) and SO7_RS06680 and unknown gene and (SO7_RS14215 or SO7_RS10810 or SO7_RS10830 or SO7_RS04935)

24. L-arabinose transport via ABC system (ARBabc), EC 3.6.3.17
   L-arabinose [extracellular space] + ATP [cytosol] + H2O [cytosol] → ADP [cytosol] + L-arabinose [cytosol] + H+ [cytosol] + phosphate [cytosol]
   Genes: (SO7_RS13215 and SO7_RS13205 and SO7_RS13210) or SO7_RS07785

25. L-arginine transport via ABC system (ARGabc), EC 3.6.3.21
   L-arginine [extracellular space] + ATP [cytosol] + H2O [cytosol] → ADP [cytosol] + L-arginine [cytosol] + H+ [cytosol] + phosphate [cytosol]
   Genes: 1157382.3.793_30.peg

26. Y+Lat2 Utilized Transport (r1667)
   L-arginine [extracellular space] + Ornithine [cytosol] ⇌ L-arginine [cytosol] + Ornithine [extracellular space]
   Genes: 1157382.3.144.peg

27. L arginine transport in via proton symport (ARGt2)
   L-arginine [extracellular space] + H+ [extracellular space] → L-arginine [cytosol] + H+ [cytosol]

28. arsenobetaine transport in via ABC system (ARSENBabc)
   Arsenobetaine [extracellular space] + ATP [cytosol] + H2O [cytosol] → ADP [cytosol] + Arsenobetaine [cytosol] + H+ [cytosol] + phosphate [cytosol]
   Genes: SO7_RS14410 and SO7_RS14405 and SO7_RS14410

29. L-asparagine reversible transport via proton symport (ASNt2r)
   L-asparagine [extracellular space] + H+ [extracellular space] ⇌ L-asparagine [cytosol] + H+ [cytosol]

30. L-aspartate reversible transport via proton symport (ASPt2r)
   L-aspartate [extracellular space] + H+ [extracellular space] ⇌ L-aspartate [cytosol] + H+ [cytosol]

31. Calcium transport via proton antiport, irreversible (CAt4i)
   calcium(2+) [extracellular space] + H+ [cytosol] → calcium(2+) [cytosol] + H+ [extracellular space]

32. Cob(1)alamin transport via ABC system (CBL1abc), EC 3.6.3.33
   ATP [cytosol] + Cob(I)alamin [extracellular space] + H2O [cytosol] → ADP [cytosol] + Cob(I)alamin [cytosol] + H+ [cytosol] + phosphate [cytosol]
   Genes: SO7_RS10980 and SO7_RS10975 and SO7_RS10985 and unknown gene

33. Cob(II)alamin transport via ABC system (CBL2abc)
   ATP [cytosol] + Cob(II)alamin [extracellular space] + H2O [cytosol] → ADP [cytosol] + Cob(II)alamin [cytosol] + H+ [cytosol] + phosphate [cytosol]
   Genes: SO7_RS10980 and SO7_RS10975 and SO7_RS10985

34. cadmium transport out via ABC system (CD2abc1), EC 3.6.3.3, 3.6.3.46
   ATP [cytosol] + Cadmium [cytosol] + H2O [cytosol] → ADP [cytosol] + Cadmium [extracellular space] + H+ [cytosol] + phosphate [cytosol]
   Genes: SO7_RS10190 or SO7_RS14335 or SO7_RS07460 or SO7_RS06905

35. cellobiose transport via PEPPyr PTS (CELBpts)
   cellobiose [extracellular space] + Phosphoenolpyruvate [cytosol] → 6-Phospho-beta-D-glucosyl-(1,4)-D-glucose [cytosol] + Pyruvate [cytosol]
   Genes: ((SO7_RS05040 or SO7_RS08975 or SO7_RS08190 or SO7_RS17120 or SO7_RS08160 or SO7_RS10470 or SO7_RS07285) and (SO7_RS17115 or SO7_RS08185)) or (SO7_RS08180 or SO7_RS08155 or SO7_RS11620 or SO7_RS08970 or SO7_RS17125)

36. L-cysteinylglycine transport via ABC system (CGLYabc)
   ATP [cytosol] + L-cysteinylglycine [extracellular space] + H2O [cytosol] → ADP [cytosol] + L-cysteinylglycine [cytosol] + H+ [cytosol] + phosphate [cytosol]
   Genes: (SO7_RS16815 or SO7_RS07655) or (SO7_RS07645 or SO7_RS16805) or (SO7_RS07650 or SO7_RS16820) or (SO7_RS11725 or SO7_RS10370 or SO7_RS07165 or SO7_RS07630 or SO7_RS03910 or SO7_RS16695 or SO7_RS16800 or SO7_RS16540 or SO7_RS15040 or SO7_RS08510)

37. choline transport via ABC system (CHLabc)
   ATP [cytosol] + Choline [extracellular space] + H2O [cytosol] → ADP [cytosol] + Choline [cytosol] + H+ [cytosol] + phosphate [cytosol]
   Genes: SO7_RS07425 and SO7_RS07415 and SO7_RS07420 and SO7_RS07410

38. Choline ABC transport (CHOLabc)
   ATP [cytosol] + Choline sulfate [extracellular space] + H2O [cytosol] → ADP [cytosol] + Choline sulfate [cytosol] + H+ [cytosol] + phosphate [cytosol]
   Genes: SO7_RS07420 and SO7_RS07415 and SO7_RS07410 and SO7_RS07425

39. citrate transport in via proton symport (CITt2)
   Citrate [extracellular space] + H+ [extracellular space] → Citrate [cytosol] + H+ [cytosol]

40. CO2 Transporter via Diffusion (CO2t)
   CO2 [extracellular space] ⇌ CO2 [cytosol]

41. cobalt transport in/out via permease (no H+) (COBALTt5)
   Co2+ [cytosol] ⇌ Co2+ [extracellular space]
   Genes: SO7_RS08030

42. L-carnitine transport via ABC system (CRNabc)
   ATP [cytosol] + L-Carnitine [extracellular space] + H2O [cytosol] → ADP [cytosol] + L-Carnitine [cytosol] + H+ [cytosol] + phosphate [cytosol]
   Genes: SO7_RS07415 and SO7_RS07420 and SO7_RS07410 and SO7_RS07425

43. cytosine transport in via proton symport (CSNt2)
   cytosine [extracellular space] + H+ [extracellular space] → cytosine [cytosol] + H+ [cytosol]
   Genes: SO7_RS17520

44. Crotono-betaine ABC transport (CTBTabc)
   ATP [cytosol] + crotonobetaine [extracellular space] + H2O [cytosol] → ADP [cytosol] + crotonobetaine [cytosol] + H+ [cytosol] + phosphate [cytosol]
   Genes: SO7_RS14410 and SO7_RS14405 and SO7_RS14410

45. L-cysteine reversible transport via proton symport (CYSt2r)
   L-cysteine [extracellular space] + H+ [extracellular space] ⇌ L-cysteine [cytosol] + H+ [cytosol]

46. Gemcitabine (2,2-difluorodeoxycytidine) Purine nucleoside ABC transporter (DFDCYTDabc)
   ATP [cytosol] + Gemcitabine [extracellular space] + H2O [cytosol] → ADP [cytosol] + Gemcitabine [cytosol] + H+ [cytosol] + phosphate [cytosol]
   Genes: 1157382.3.165_22.peg or 1157382.3.166_23.peg or 1157382.3.167_24.peg or 1157382.3.168_25.peg

47. 2,2-Difluorodeoxyuridine export (DFDURIte)
   2,2-Difluorodeoxyuridine [cytosol] → 2,2-Difluorodeoxyuridine [extracellular space]
   Genes: 1157382.3.165_22.peg or 1157382.3.166_23.peg or 1157382.3.167_24.peg or 1157382.3.168_25.peg

48. L-Dopa/Dopamine antiport (DOPA34DHPHEt)
   L-dopa [extracellular space] + Dopamine [cytosol] ⇌ L-dopa [cytosol] + Dopamine [extracellular space]
   Genes: 1157382.3.534.peg

49. L-Dopa/Dopamine antiport via Na+ and proton (DOPA34DHPHEt6)
   L-dopa [extracellular space] + Dopamine [cytosol] + H+ [cytosol] + Sodium [extracellular space] ⇌ L-dopa [cytosol] + Dopamine [extracellular space] + H+ [extracellular space] + Sodium [cytosol]
   Genes: 1157382.3.535.peg

50. Deoxyribose transport via ABC system (DRIBabc)
   ATP [cytosol] + 2-deoxy-D-ribose [extracellular space] + H2O [cytosol] → ADP [cytosol] + 2-deoxy-D-ribose [cytosol] + H+ [cytosol] + phosphate [cytosol]
   Genes: unknown genes and SO7_RS16150

51. Ethanolamine transport in via proton symport (ETHAt2)
   Ethanolamine [extracellular space] + H+ [extracellular space] → Ethanolamine [cytosol] + H+ [cytosol]
   Genes: SO7_RS10885

52. ethanol reversible transport via proton symport (ETOHt2r)
   Ethanol [extracellular space] + H+ [extracellular space] ⇌ Ethanol [cytosol] + H+ [cytosol]

53. 5-fluorocytosine transport via Faciliated Diffusion (FCSNt)
   5-Fluorocytosine [extracellular space] ⇌ 5-Fluorocytosine [cytosol]

54. iron (II) transport via ABC system (FE2abc)
   ATP [cytosol] + Fe2+ [extracellular space] + H2O [cytosol] → ADP [cytosol] + Fe2+ [cytosol] + H+ [cytosol] + phosphate [cytosol]
   Genes: SO7_RS05585

55. iron (III) transport via ABC system (FE3abc), EC 3.6.3.30
   ATP [cytosol] + Fe3+ [extracellular space] + H2O [cytosol] → ADP [cytosol] + Fe3+ [cytosol] + H+ [cytosol] + phosphate [cytosol]

56. Ferrichrome transport via ABC module (FECRMabc)
   ATP [cytosol] + Ferrichrome [extracellular space] + H2O [cytosol] → ADP [cytosol] + Ferrichrome [cytosol] + H+ [cytosol] + phosphate [cytosol]
   Genes: ((SO7_RS16710 or SO7_RS16715) and SO7_RS16700 and SO7_RS16705) or (unknown gene and SO7_RS04280 and unknown genes

57. Folate Transport by ABCa11 (FOLABCCte)
   ATP [cytosol] + Folate [cytosol] + H2O [cytosol] → ADP [cytosol] + Folate [extracellular space] + H+ [cytosol] + phosphate [cytosol]
   Genes: 1157382.3.840_25.peg

58. Folate secretion (FOLte)
   Folate [cytosol] → Folate [extracellular space]

59. formate transport in via proton symport (FORt2r)
   Formate [extracellular space] + H+ [extracellular space] ⇌ Formate [cytosol] + H+ [cytosol]
   Genes: SO7_RS16645 or SO7_RS10120

60. D-fructose transport via PEP:Pyr PTS (FRUpts)
   D-Fructose [extracellular space] + Phosphoenolpyruvate [cytosol] → D-Fructose 1-phosphate [cytosol] + Pyruvate [cytosol]
   Genes: unknown gene and (SO7_RS06710 or SO7_RS10405 or SO7_RS10395) and (SO7_RS10395 or SO7_RS10405 or SO7_RS06710 or SO7_RS10400) and SO7_RS06680 and (SO7_RS10405 or SO7_RS06710 or SO7_RS10395)

61. Transport of D-Fructose via Uniport (FRUt1r)
   D-Fructose [extracellular space] ⇌ D-Fructose [cytosol]

62. Galactitol transport via PEP:Pyr PTS (GALTpts)
   galactitol [extracellular space] + Phosphoenolpyruvate [cytosol] → Galactitol 1-phosphate [cytosol] + Pyruvate [cytosol]
   Genes: SO7_RS06680 and unknown genes

63. D-galactose transport via ABC system (GALabc), EC 3.6.3.17
   ATP [cytosol] + D-Galactose [extracellular space] + H2O [cytosol] → ADP [cytosol] + D-Galactose [cytosol] + H+ [cytosol] + phosphate [cytosol]

64. Galactose Transport (Uniport) (GALt1r)
   D-Galactose [extracellular space] ⇌ D-Galactose [cytosol]

65. D-glucosamine transport via PEP:Pyr PTS (GAMpts)
   D-Glucosamine [extracellular space] + Phosphoenolpyruvate [cytosol] → D-Glucosamine 6-phosphate [cytosol] + Pyruvate [cytosol]
   Genes: unknown gene and SO7_RS06680

66. gbbtn[c] ABC transport (GBBTNabc)
   ATP [cytosol] + gamma-butyrobetaine [extracellular space] + H2O [cytosol] → ADP [cytosol] + gamma-butyrobetaine [cytosol] + H+ [cytosol] + phosphate [cytosol]
   Genes: SO7_RS14405 and SO7_RS14410 and SO7_RS14410

67. D-gluconate transport via proton symport, reversible (GLCNt2r)
   D-gluconate [extracellular space] + H+ [extracellular space] ⇌ D-gluconate [cytosol] + H+ [cytosol]

68. D-glucose transport via ABC system (GLCabc), EC 3.6.3.17
   ATP [cytosol] + D-glucose [extracellular space] + H2O [cytosol] → ADP [cytosol] + D-glucose [cytosol] + H+ [cytosol] + phosphate [cytosol]
   Genes: (SO7_RS13215 and SO7_RS13205 and SO7_RS13210) or SO7_RS07785

69. D-glucose transport via PEP:Pyr PTS (GLCpts)
   D-glucose [extracellular space] + Phosphoenolpyruvate [cytosol] → D-Glucose 6-phosphate [cytosol] + Pyruvate [cytosol]
   Genes: (SO7_RS13605 and unknown genes and SO7_RS13605 and SO7_RS06680 and unknown genes or ((SO7_RS07880 or SO7_RS03760) and (SO7_RS03760 or SO7_RS07880))

70. L-glutamine transport via ABC system (GLNabc), EC 3.6.3.21
   ATP [cytosol] + L-glutamine [extracellular space] + H2O [cytosol] → ADP [cytosol] + L-glutamine [cytosol] + H+ [cytosol] + phosphate [cytosol]
   Genes: 1157382.3.1483_24.peg

71. L-glutamate transport via proton symport, reversible (GLUt2r)
   L-glutamate [extracellular space] + H+ [extracellular space] ⇌ L-glutamate [cytosol] + H+ [cytosol]
   Genes: SO7_RS05210

72. Glycyl-L-asparagine transport via ABC system (GLYASNabc)
   ATP [cytosol] + Glycyl-L-asparagine [extracellular space] + H2O [cytosol] → ADP [cytosol] + Glycyl-L-asparagine [cytosol] + H+ [cytosol] + phosphate [cytosol]
   Genes: (SO7_RS16815 or SO7_RS07655) or (SO7_RS16805 or SO7_RS07645) or (SO7_RS07650 or SO7_RS16820) or (SO7_RS16695 or SO7_RS15040 or SO7_RS16800 or SO7_RS16540 or SO7_RS08510 or SO7_RS07630 or SO7_RS03910 or SO7_RS10370 or SO7_RS07165 or SO7_RS11725)

73. Glycyl-L-aspartate transport via ABC system (GLYASPabc)
   ATP [cytosol] + Glycyl-L-aspartate [extracellular space] + H2O [cytosol] → ADP [cytosol] + Glycyl-L-aspartate [cytosol] + H+ [cytosol] + phosphate [cytosol]
   Genes: (SO7_RS16815 or SO7_RS07655) or (SO7_RS07645 or SO7_RS16805) or (SO7_RS07650 or SO7_RS16820) or (SO7_RS03910 or SO7_RS07630 or SO7_RS08510 or SO7_RS16695 or SO7_RS16540 or SO7_RS16800 or SO7_RS15040 or SO7_RS11725 or SO7_RS07165 or SO7_RS10370)

74. Glycine betaine transport via ABC system (GLYBabc)
   ATP [cytosol] + glycine betaine [extracellular space] + H2O [cytosol] → ADP [cytosol] + glycine betaine [cytosol] + H+ [cytosol] + phosphate [cytosol]
   Genes: (SO7_RS14405 and SO7_RS14410 and SO7_RS14410) or SO7_RS06475 or SO7_RS06480 or SO7_RS14405

75. Gly-Cys ABC transporter (GLYCYSabc)
   ATP [cytosol] + Gly-Cys [extracellular space] + H2O [cytosol] → ADP [cytosol] + Gly-Cys [cytosol] + H+ [cytosol] + phosphate [cytosol]
   Genes: (SO7_RS16815 or SO7_RS07655) or (SO7_RS07645 or SO7_RS16805) or (SO7_RS07650 or SO7_RS16820) or (SO7_RS08510 or SO7_RS16695 or SO7_RS16540 or SO7_RS16800 or SO7_RS15040 or SO7_RS07630 or SO7_RS03910 or SO7_RS07165 or SO7_RS10370 or SO7_RS11725)

76. Glycerol Transport via Channel (GLYCt)
   Glycerol [cytosol] ⇌ Glycerol [extracellular space]
   Genes: SO7_RS12150

77. Glycyl-L-glutamine transport via ABC system (GLYGLNabc)
   ATP [cytosol] + Glycyl-L-glutamine [extracellular space] + H2O [cytosol] → ADP [cytosol] + Glycyl-L-glutamine [cytosol] + H+ [cytosol] + phosphate [cytosol]
   Genes: (SO7_RS07655 or SO7_RS16815) or (SO7_RS07645 or SO7_RS16805) or (SO7_RS16820 or SO7_RS07650) or (SO7_RS03910 or SO7_RS07630 or SO7_RS08510 or SO7_RS16800 or SO7_RS15040 or SO7_RS16540 or SO7_RS16695 or SO7_RS11725 or SO7_RS07165 or SO7_RS10370)

78. Glycyl-L-glutamate transport via ABC system (GLYGLUabc)
   ATP [cytosol] + Glycyl-L-glutamate [extracellular space] + H2O [cytosol] → ADP [cytosol] + Glycyl-L-glutamate [cytosol] + H+ [cytosol] + phosphate [cytosol]
   Genes: (SO7_RS07655 or SO7_RS16815) or (SO7_RS16805 or SO7_RS07645) or (SO7_RS16820 or SO7_RS07650) or (SO7_RS11725 or SO7_RS07165 or SO7_RS10370 or SO7_RS03910 or SO7_RS07630 or SO7_RS16695 or SO7_RS16800 or SO7_RS16540 or SO7_RS15040 or SO7_RS08510)

79. Transport of Glycylleucine by the Apical Pept1 Amino Acid Transporters (GLYLEUPEPT1tc)
   Glycylleucine [extracellular space] + H+ [extracellular space] → Glycylleucine [cytosol] + H+ [cytosol]
   Genes: (SO7_RS07655 or SO7_RS16815) or (SO7_RS16805 or SO7_RS07645) or (SO7_RS07650 or SO7_RS16820) or (SO7_RS11725 or SO7_RS10370 or SO7_RS07165 or SO7_RS07630 or SO7_RS03910 or SO7_RS16540 or SO7_RS16800 or SO7_RS15040 or SO7_RS16695 or SO7_RS08510)

80. Glycyl-L-methionine transport via ABC system (GLYMETabc)
   ATP [cytosol] + Glycyl-L-methionine [extracellular space] + H2O [cytosol] → ADP [cytosol] + Glycyl-L-methionine [cytosol] + H+ [cytosol] + phosphate [cytosol]
   Genes: (SO7_RS07655 or SO7_RS16815) or (SO7_RS07645 or SO7_RS16805) or (SO7_RS07650 or SO7_RS16820) or (SO7_RS07630 or SO7_RS03910 or SO7_RS16800 or SO7_RS16540 or SO7_RS15040 or SO7_RS16695 or SO7_RS08510 or SO7_RS11725 or SO7_RS07165 or SO7_RS10370)

81. Glycyl-L-phenylalanine transport via ABC system (GLYPHEabc)
   ATP [cytosol] + Glycylphenylalanine [extracellular space] + H2O [cytosol] → ADP [cytosol] + Glycylphenylalanine [cytosol] + H+ [cytosol] + phosphate [cytosol]
   Genes: (SO7_RS16815 or SO7_RS07655) or (SO7_RS07645 or SO7_RS16805) or (SO7_RS16820 or SO7_RS07650) or (SO7_RS07630 or SO7_RS03910 or SO7_RS08510 or SO7_RS16695 or SO7_RS15040 or SO7_RS16800 or SO7_RS16540 or SO7_RS11725 or SO7_RS10370 or SO7_RS07165)